AGORA2 Shigella flexneri 2850 71: Galactose metabolism
Organism: Shigella flexneri 2850 71
7 reactions and 8 genes.

- 2-Dehydro-3-deoxy-D-galactonate + ATP → 2-Dehydro-3-deoxy-D-galactonate 6-phosphate + ADP + H+ in the cytosol. 2-dehydro-3-deoxygalactonokinase (EC 2.7.1.58), encoded by BE84_RS22055.
- 2-Dehydro-3-deoxy-D-galactonate 6-phosphate ⇌ Glyceraldehyde 3-phosphate + Pyruvate in the cytosol. 2-dehydro-3-deoxy-6-phosphogalactonate aldolase (EC 4.1.2.21), encoded by BE84_RS22060.
- ATP + D-Galactose → ADP + D-galactopyranose 1-phosphate + H+ in the cytosol. Galactokinase (EC 2.7.1.6), encoded by BE84_RS02660.
- D-galactopyranose 1-phosphate + H+ + UTP ⇌ Diphosphate + UDP-D-galactose(2-) in the cytosol. Galactose-1-Phosphate Uridylyltransferase (EC 2.7.7.10, 2.7.7.64), encoded by BE84_RS02655.
- UDPglucose ⇌ UDP-D-galactose(2-) in the cytosol. UDPglucose 4-Epimerase (EC 5.1.3.2), encoded by BE84_RS02650.
- D-Glucose 1-phosphate + H+ + UTP ⇌ Diphosphate + UDPglucose in the cytosol. UTP-Glucose-1-Phosphate Uridylyltransferase (EC 2.7.7.9), encoded by BE84_RS12370 or BE84_RS07275.
- Galactitol 1-phosphate + NAD+ ⇌ H+ + NADH + D-Tagatose 6-phosphate in the cytosol. Galactitol-1-phosphate dehydrogenase (EC 1.1.1.251), encoded by BE84_RS12605.

Genes: BE84_RS22055, BE84_RS22060, BE84_RS02660, BE84_RS02655, BE84_RS12370, BE84_RS07275, BE84_RS12605, BE84_RS02650